# De Novo Triacylglycerol Biosynthesis TG(20:1(11Z)/20:3(5Z,8Z,11Z)/22:0) (SMP0076371, PW077387)

Organism: Bos taurus
Category: Metabolic

## Summary
A triglyceride (TG, triacylglycerol, TAG, or triacylglyceride) is an ester derived from glycerol and three fatty acids. Triglycerides are the main constituents of body fat in humans and other animals, as well as vegetable fat. They are also present in the blood to enable the bidirectional transference of adipose fat and blood glucose from the liver, and are a major component of human skin oils (Wikipedia). De novo biosynthesis of triglycerides is also known as the phosphatidic acid pathway, and it is mainly associated with the liver and adipose tissue. All membrane-localized enzymes are coloured dark green in the image. First, dihydroxyacetone phosphate (or glycerone phosphate) from glycolysis is used by the cytosolic enzyme glycerol-3-phosphate dehydrogenase [NAD(+)] to synthesize sn-glycerol 3-phosphate. Second, the mitochondrial outer membrane enzyme glycerol-3-phosphate acyltransferase esterifies an acyl-group to the sn-1 position of sn-glycerol 3-phosphate to form 1-acyl-sn-glycerol 3-phosphate (lysophosphatidic acid or LPA). The next three steps are localized to the endoplasmic reticulum membrane. The enzyme 1-acyl-sn-glycerol-3-phosphate acyltransferase converts LPA into phosphatidic acid (1,2-diacyl-sn-glycerol 3-phosphate) by esterifying an acyl-group to the sn-2 position of the glycerol backbone. Next, magnesium-dependent phosphatidate phosphatase catalyzes the conversion of phosphatidic acid into diacylglycerol. Last, the enzyme diacylglycerol O-acyltransferase synthesizes triacylglycerol from diacylglycerol and a fatty acyl-CoA.

## Proteins
Glycerol-3-phosphate dehydrogenase [NAD(+)], cytoplasmic (GPD1, Q5EA88); Dihydroxyacetone phosphate acyltransferase (GNPAT, A4IF87); Lipin 1 (LPIN1, E1BPE8); Diacylglycerol O-acyltransferase 1 (DGAT1, Q8MK44); 1-acyl-sn-glycerol-3-phosphate acyltransferase alpha (AGPAT1, Q95JH2)

## Metabolites
Coenzyme A; DG(20:1(11Z)/20:3(5Z,8Z,11Z)/0:0); Dihydroxyacetone phosphate; Docosanoyl-CoA; Glycerol 3-phosphate; Gondoyl-CoA; Hydrogen Ion; LPA(20:1(11Z)/0:0); Meadoyl-CoA; NAD; NADH; PA(20:1(11Z)/20:3(5Z,8Z,11Z)); Phosphate; TG(20:1(11Z)/20:3(5Z,8Z,11Z)/22:0); Water

## Reactions and transport
1. NADH + Dihydroxyacetone phosphate + Hydrogen Ion => NAD + Glycerol 3-phosphate; catalyst: Glycerol-3-phosphate dehydrogenase [NAD(+)], cytoplasmic (GPD1)
2. Gondoyl-CoA + Glycerol 3-phosphate => Coenzyme A + LPA(20:1(11Z)/0:0); catalyst: Dihydroxyacetone phosphate acyltransferase (GNPAT)
3. Transport: LPA(20:1(11Z)/0:0) [Mitochondrial Outer Membrane] => LPA(20:1(11Z)/0:0) [Endoplasmic Reticulum Membrane]
4. LPA(20:1(11Z)/0:0) + Meadoyl-CoA => Coenzyme A + PA(20:1(11Z)/20:3(5Z,8Z,11Z)); catalyst: 1-acyl-sn-glycerol-3-phosphate acyltransferase alpha (AGPAT1)
5. Water + PA(20:1(11Z)/20:3(5Z,8Z,11Z)) => DG(20:1(11Z)/20:3(5Z,8Z,11Z)/0:0) + Phosphate; catalyst: Lipin 1 (LPIN1)
6. DG(20:1(11Z)/20:3(5Z,8Z,11Z)/0:0) + Docosanoyl-CoA => TG(20:1(11Z)/20:3(5Z,8Z,11Z)/22:0) + Coenzyme A; catalyst: Diacylglycerol O-acyltransferase 1 (DGAT1)

## Linked pathways
Glycolysis via Dihydroxyacetone phosphate